ARGSYN-SUCC-PWY in an organism or community that the file does not name
Subsystem of Cecum.out.p_ctg.gfa.seq.fa.len.linear.fa.bin.852 (ParkinsonLab/ChickenGIT_modeling), a genome-scale metabolic model of an organism or community that the file does not name. It holds 5 reactions and 5 genes.

1. hydrogen-carbonate:L-glutamine amido-ligase (ADP-forming, carbamate-phosphorylating) (rxn00414_c0), EC 6.3.5.5, 2.7.2.9
   H2O + 2 ATP + L-Glutamine + H2CO3 → 2 ADP + Phosphate + 2 H+ + Carbamoylphosphate + L-Glutamate  (cytosol)
   Genes: sequence_2_638615_639715 and sequence_2_639740_642910

2. N2-succinyl-L-ornithine:2-oxoglutarate 5-aminotransferase (rxn02944_c0), EC 2.6.1.81
   2-Oxoglutarate + N2-Succinyl-L-ornithine ⇌ L-Glutamate + N-Succinyl-L-glutamate 5-semialdehyde  (cytosol)
   Genes: sequence_2_547745_548872

3. L-Citrulline:L-aspartate ligase (AMP-forming) (rxn01434_c0), EC 6.3.4.5
   ATP + L-Aspartate + Citrulline → 2 H+ + PPi + AMP + L-Argininosuccinate  (cytosol)
   Genes: sequence_2_539655_540812

4. 2-(Nomega-L-arginino)succinate arginine-lyase (fumarate-forming) (rxn00802_c0), EC 4.3.2.1
   L-Argininosuccinate ⇌ L-Arginine + Fumarate  (cytosol)
   Genes: sequence_2_541257_542636

5. rxn07456 (rxn07456_c0), EC 6.3.5.5, 2.7.2.9
   2 ATP + NH3 + H2CO3 → 2 ADP + Phosphate + 2 H+ + Carbamoylphosphate  (cytosol)
   Genes: sequence_2_638615_639715 and sequence_2_639740_642910